Streptomycin biosynthesis in an organism or community that the file does not name
Subsystem of Eremothecium_SEED_model (BioSystemsUM/merlinv4_paper), a genome-scale metabolic model of an organism or community that the file does not name. It holds 6 reactions and 5 genes.
The model file names no subsystems; reactions are grouped by the subsystem or pathway that their identifiers have in BiGG, VMH, KEGG or MetaCyc, so a group may be only a fragment of its pathway.

- H2O + Inositol 3-phosphate -> Phosphate + L-Inositol in the cytosol_0. 1D myo Inositol 3 phosphate phosphohydrolase (EC 3.1.3.25), encoded by maker_Scaffold_117-snap-gene-0.87-mRNA-1 or maker_Scaffold_240-augustus-gene-0.238-mRNA-1.
- ATP + D-Glucose <-> ADP + H+ + D-glucose-6-phosphate in the cytosol_0. ATP:D-glucose 6-phosphotransferase (EC 2.7.1.1, 2.7.1.2), encoded by maker_Scaffold_772-augustus-gene-0.100-mRNA-1.
- TTP + Glucose-1-phosphate -> PPi + dTDPglucose in the cytosol_0. dTTP:alpha-D-glucose-1-phosphate thymidylyltransferase (EC 2.7.7.24), encoded by unknown gene.
- dTDPglucose -> H2O + dTDP-4-oxo-6-deoxy-D-glucose in the cytosol_0. dTDPglucose 4,6-hydro-lyase (EC 4.2.1.46), encoded by genemark_Scaffold_1261-abinit-gene-0.19-mRNA-1 or maker_Scaffold_327-augustus-gene-0.91-mRNA-1.
- dTDP-4-oxo-6-deoxy-D-glucose -> dTDP-4-oxo-L-rhamnose in the cytosol_0. dTDP-4-dehydro-6-deoxy-D-glucose 3,5-epimerase (EC 5.1.3.13), encoded by unknown gene.
- dTDP-4-oxo-L-rhamnose + H+ + NADPH -> dTDP-rhamnose + NADP in the cytosol_0. dTDP-6-deoxy-L-mannose:NADP+ 4-oxidoreductase (EC 1.1.1.133), encoded by unknown gene.